AGORA2 Escherichia coli 5905: Primary amine metabolism
Organism: Escherichia coli 5905
3 reactions and 4 genes.

1. Octopamine hydro-lyase (deaminating)
   p-Hydroxyphenylethanolamine ⇌ (4-hydroxyphenyl)acetaldehyde + Ammonium  (cytosol)
   Genes: BE22_RS09955 or WP_000174589.1

2. NADH:trimethylamine-N-oxide oxidoreductase, irreversible
   Flavin adenine dinucleotide oxidized + Water + trimethylamine → Flavin adenine dinucleotide reduced + proton + Trimethylamine N-oxide  (cytosol)
   Genes: BE22_RS18445 or BE22_RS12415

3. NADH:trimethylamine-N-oxide oxidorductase, irreversible
   2 proton + Nicotinamide adenine dinucleotide - reduced + Trimethylamine N-oxide → Water + Nicotinamide adenine dinucleotide + trimethylamine  (cytosol)
   Genes: BE22_RS18445 or BE22_RS12415